output_pathwaytools_HS (PaulineGHG/aucomana): 8-oxo-(d)GTP detoxification I
Organism: an organism or community that the file does not name
3 reactions and 1 gene.

- GTP + 2 hydroxyl radical => 8-oxo-GTP + H2O in the cytosol. RXN-11409, no gene assigned.
- dGTP + 2 hydroxyl radical => 8-oxo-dGTP + H2O in the cytosol. RXN-11410, no gene assigned.
- 8-oxo-dGTP + H2O => H+ + 8-oxo-dGMP + diphosphate in the cytosol. 7,8-dihydro-8-oxoguanine-triphosphatase, encoded by CP000802_1_0105.